Biosynthesis of secondary metabolites - Bacteroides uniformis (part 2 of 2)
KEGG pathway bun01110
Organism: Bacteroides uniformis (Prokaryotes > Bacteria > Bacteroidota > Bacteroides)
The steps and any description are KEGG's general ones. This genome's genes are matched to them by orthology.

[Further reactions]
- cis-beta-D-Glucosyl-2-hydroxycinnamate <=> cis-2-Hydroxycinnamate. cis-beta-D-Glucosyl-2-hydroxycinnamate + H2O <=> cis-2-Hydroxycinnamate + D-Glucose (R04998, EC 3.2.1.21). Catalysed by beta-glucosidase: Bun01g_01090, Bun01g_02100, Bun01g_04100, Bun01g_04130, Bun01g_05040, Bun01g_05130, Bun01g_08610, Bun01g_09300, Bun01g_10200, Bun01g_10240, xloA (Bun01g_10250), Bun01g_10580, Bun01g_16400, Bun01g_17020, Bun01g_20710, Bun01g_32460, Bun01g_32470, Bun01g_36040.
- Malonyl-CoA <=> Dodecanoyl-[acyl-carrier protein]. Malonyl-CoA + Acetyl-CoA <=> Dodecanoyl-[acyl-carrier protein] (R11671). Catalysed by 3-oxoacyl-[acyl-carrier protein] reductase: Bun01g_12090, Bun01g_24240; enoyl-[acyl-carrier protein] reductase I: Bun01g_15920; [acyl-carrier-protein] S-malonyltransferase: Bun01g_27360.
- L-Aspartate <=> Oxaloacetate. L-Aspartate + 2-Oxoglutarate <=> Oxaloacetate + L-Glutamate (R00355, EC 2.6.1.1). Catalysed by aspartate aminotransferase: Bun01g_02040, Bun01g_30160.
- Oxaloacetate <=> Phosphoenolpyruvate. ATP + Oxaloacetate <=> ADP + Phosphoenolpyruvate + CO2 (R00341, EC 4.1.1.49). Catalysed by phosphoenolpyruvate carboxykinase (ATP): pckA (Bun01g_05450).
- Pyruvate <=> Phosphoenolpyruvate. ATP + Pyruvate <=> ADP + Phosphoenolpyruvate (R00200, EC 2.7.1.40). Catalysed by pyruvate kinase: Bun01g_05600.
- Pyruvate <=> Acetyl-CoA. Pyruvate + CoA + NAD+ <=> Acetyl-CoA + CO2 + NADH + H+ (R00209, EC 1.2.1.104). Catalysed by dihydrolipoyl dehydrogenase: Bun01g_07790.
- Pyruvate <=> Acetyl-CoA. 2 Reduced ferredoxin + Acetyl-CoA + CO2 + 2 H+ <=> 2 Oxidized ferredoxin + Pyruvate + CoA (R01196, EC 1.2.7.1, 1.2.7.11). Catalysed by 2-oxoglutarate/2-oxoacid ferredoxin oxidoreductase subunit alpha: Bun01g_05360, Bun01g_21700; 2-oxoglutarate/2-oxoacid ferredoxin oxidoreductase subunit beta: Bun01g_05370, Bun01g_21680; pyruvate-ferredoxin/flavodoxin oxidoreductase: Bun01g_18230.
- L-Tyrosine <=> 3-(4-Hydroxyphenyl)pyruvate. L-Tyrosine + 2-Oxoglutarate <=> 3-(4-Hydroxyphenyl)pyruvate + L-Glutamate (R00734, EC 2.6.1.1, 2.6.1.9). Catalysed by aspartate aminotransferase: Bun01g_02040, Bun01g_30160; histidinol-phosphate aminotransferase: hisC_1, hisC_2.
- Dimethylallyl diphosphate <=> tRNA containing 6-isopentenyladenosine. Dimethylallyl diphosphate + tRNA adenine <=> Diphosphate + tRNA containing 6-isopentenyladenosine (R01122, EC 2.5.1.75). Catalysed by tRNA dimethylallyltransferase: miaA1 (Bun01g_16590), miaA2 (Bun01g_17660).
- Dimethylallyl diphosphate <=> 1-Hydroxy-2-methyl-2-butenyl 4-diphosphate. Dimethylallyl diphosphate + 2 Oxidized ferredoxin + H2O <=> 1-Hydroxy-2-methyl-2-butenyl 4-diphosphate + 2 Reduced ferredoxin + 2 H+ (R08210, EC 1.17.7.4). Catalysed by 4-hydroxy-3-methylbut-2-en-1-yl diphosphate reductase: ispH.
- 2-Oxoglutarate <=> Succinyl-CoA. 2 Reduced ferredoxin + Succinyl-CoA + CO2 + 2 H+ <=> 2 Oxidized ferredoxin + 2-Oxoglutarate + CoA (R01197, EC 1.2.7.11, 1.2.7.3). Catalysed by 2-oxoglutarate/2-oxoacid ferredoxin oxidoreductase subunit alpha: Bun01g_05360, Bun01g_21700; 2-oxoglutarate/2-oxoacid ferredoxin oxidoreductase subunit beta: Bun01g_05370, Bun01g_21680; 2-oxoglutarate ferredoxin oxidoreductase subunit delta: Bun01g_21710; 2-oxoglutarate ferredoxin oxidoreductase subunit gamma: Bun01g_21670.
- 2-Oxoglutarate <=> Succinyl-CoA. 2-Oxoglutarate + CoA + NAD+ <=> Succinyl-CoA + CO2 + NADH + H+ (R08549, EC 1.2.1.105). Catalysed by dihydrolipoyl dehydrogenase: Bun01g_07790.
- L-Glutamate <=> 2-Oxoglutarate. 2 L-Glutamate + NADP+ <=> L-Glutamine + 2-Oxoglutarate + NADPH + H+ (R00114, EC 1.4.1.13). Catalysed by glutamate synthase (NADPH) large chain: Bun01g_28880; glutamate synthase (NADPH) small chain: Bun01g_17370, Bun01g_28890.
- L-Glutamate <=> L-Glutamyl 5-phosphate. ATP + L-Glutamate <=> ADP + L-Glutamyl 5-phosphate (R00239, EC 2.7.2.11). Catalysed by glutamate 5-kinase: proB (Bun01g_03210).
- N-Acetyl-L-glutamate <=> N-Acetyl-L-glutamate 5-phosphate. ATP + N-Acetyl-L-glutamate <=> ADP + N-Acetyl-L-glutamate 5-phosphate (R02649, EC 2.7.2.8). Catalysed by acetylglutamate kinase: argB (Bun01g_10100).
- 3-Phospho-D-glycerate <=> 3-Phospho-D-glyceroyl phosphate. ATP + 3-Phospho-D-glycerate <=> ADP + 3-Phospho-D-glyceroyl phosphate (R01512, EC 2.7.2.3). Catalysed by phosphoglycerate kinase: pgk (Bun01g_19380).
- 3-Phospho-D-glycerate <=> 3-Phosphonooxypyruvate. 3-Phospho-D-glycerate + NAD+ <=> 3-Phosphonooxypyruvate + NADH + H+ (R01513, EC 1.1.1.95). Catalysed by D-3-phosphoglycerate dehydrogenase / 2-oxoglutarate reductase: Bun01g_23700.
- L-Serine <=> Pyruvate. L-Serine <=> Pyruvate + Ammonia (R00220, EC 4.3.1.17). Catalysed by L-serine dehydratase: Bun01g_33120.
- L-Serine <=> O-Phospho-L-serine. O-Phospho-L-serine + H2O <=> L-Serine + Orthophosphate (R00582, EC 3.1.3.3). Catalysed by phosphoserine phosphatase: Bun01g_27820.
- O-Phospho-L-serine <=> 3-Phosphonooxypyruvate. O-Phospho-L-serine + 2-Oxoglutarate <=> 3-Phosphonooxypyruvate + L-Glutamate (R04173, EC 2.6.1.52). Catalysed by phosphoserine aminotransferase: serC (Bun01g_23690).
- L-Cystathionine <=> L-Homocysteine. L-Cystathionine + H2O <=> L-Homocysteine + Ammonia + Pyruvate (R01286, EC 4.4.1.13). Catalysed by cysteine-S-conjugate beta-lyase: Bun01g_16370, Bun01g_24980.
- L-Homocysteine <=> L-Methionine. 5-Methyltetrahydrofolate + L-Homocysteine <=> Tetrahydrofolate + L-Methionine (R00946, EC 2.1.1.13). Catalysed by 5-methyltetrahydrofolate--homocysteine methyltransferase: Bun01g_35560.
- 2-(2'-Methylthio)ethylmalic acid <=> 3-(2'-Methylthio)ethylmalic acid (R08620, EC 4.2.1.170). Catalysed by 3-isopropylmalate/(R)-2-methylmalate dehydratase large subunit: leuC.
- 2-Oxo-5-methylthiopentanoic acid <=> Homomethionine. 2-Oxo-5-methylthiopentanoic acid + L-Amino acid <=> Homomethionine + 2-Oxo acid (R08622, EC 2.6.1.-). Catalysed by branched-chain amino acid aminotransferase: Bun01g_01310.
- D-Glycerate <=> 2-Phospho-D-glycerate. D-Glycerate + ATP <=> 2-Phospho-D-glycerate + ADP (R08572, EC 2.7.1.165). Catalysed by glycerate 2-kinase: Bun01g_23760.
- 2-Phospho-D-glycerate <=> Phosphoenolpyruvate. 2-Phospho-D-glycerate <=> Phosphoenolpyruvate + H2O (R00658, EC 4.2.1.11). Catalysed by enolase 1/2/3: eno_1 (Bun01g_20720), eno_2 (Bun01g_31720).
- 2-Phospho-D-glycerate <=> 3-Phospho-D-glycerate (R01518, EC 5.4.2.11, 5.4.2.12). Catalysed by 2,3-bisphosphoglycerate-dependent phosphoglycerate mutase: gpmA1 (Bun01g_18510), gpmA (Bun01g_29800); 2,3-bisphosphoglycerate-independent phosphoglycerate mutase: gpmI (Bun01g_04580); 2,3-bisphosphoglycerate-independent phosphoglycerate mutase: Bun01g_13640.
- Ammonia <=> L-Glutamine. L-Glutamine + H2O <=> L-Glutamate + Ammonia (R00256, EC 3.5.1.2, 6.3.5.5). Catalysed by glutaminase: glsA (Bun01g_30480); carbamoyl-phosphate synthase large subunit: Bun01g_01670, Bun01g_28840; carbamoyl-phosphate synthase small subunit: carA.
- L-Proline <=> (S)-1-Pyrroline-5-carboxylate. L-Proline + NAD+ <=> (S)-1-Pyrroline-5-carboxylate + NADH + H+ (R01248, EC 1.5.1.2). Catalysed by pyrroline-5-carboxylate reductase: proC (Bun01g_03040).
- L-Proline <=> (S)-1-Pyrroline-5-carboxylate. L-Proline + NADP+ <=> (S)-1-Pyrroline-5-carboxylate + NADPH + H+ (R01251, EC 1.5.1.2). Catalysed by pyrroline-5-carboxylate reductase: proC.
- CDP-diacylglycerol <=> Phosphatidylserine. CDP-diacylglycerol + L-Serine <=> CMP + Phosphatidylserine (R01800, EC 2.7.8.8). Catalysed by CDP-diacylglycerol---serine O-phosphatidyltransferase: Bun01g_14930.
- Phosphatidylserine <=> Phosphatidylethanolamine. Phosphatidylserine <=> Phosphatidylethanolamine + CO2 (R02055, EC 4.1.1.65). Catalysed by phosphatidylserine decarboxylase: psd (Bun01g_14940).
- Phosphatidate <=> CDP-diacylglycerol. CTP + Phosphatidate <=> Diphosphate + CDP-diacylglycerol (R01799, EC 2.7.7.41). Catalysed by phosphatidate cytidylyltransferase: Bun01g_15410.
- Phosphatidate <=> 1-Acyl-sn-glycerol 3-phosphate. Phosphatidate + CoA <=> 1-Acyl-sn-glycerol 3-phosphate + Acyl-CoA (R02241, EC 2.3.1.51). Catalysed by 1-acyl-sn-glycerol-3-phosphate acyltransferase: Bun01g_21270.
- 1,2-Diacyl-sn-glycerol <=> Phosphatidate. ATP + 1,2-Diacyl-sn-glycerol <=> ADP + Phosphatidate (R02240, EC 2.7.1.107). Catalysed by diacylglycerol kinase (ATP): Bun01g_28510; diacylglycerol kinase (ATP): Bun01g_17650.
- L-Glutamate 5-semialdehyde <=> L-Glutamyl 5-phosphate. L-Glutamate 5-semialdehyde + Orthophosphate + NADP+ <=> L-Glutamyl 5-phosphate + NADPH + H+ (R03313, EC 1.2.1.41). Catalysed by glutamate-5-semialdehyde dehydrogenase: proA (Bun01g_03220).
- N-Acetyl-L-glutamate 5-semialdehyde <=> N-Acetyl-L-glutamate 5-phosphate. N-Acetyl-L-glutamate 5-semialdehyde + Orthophosphate + NADP+ <=> N-Acetyl-L-glutamate 5-phosphate + NADPH + H+ (R03443, EC 1.2.1.38). Catalysed by N-acetyl-gamma-glutamyl-phosphate reductase: argC (Bun01g_03020).
- sn-Glycerol 3-phosphate <=> Glycerone phosphate. sn-Glycerol 3-phosphate + NAD+ <=> Glycerone phosphate + NADH + H+ (R00842, EC 1.1.1.94). Catalysed by glycerol-3-phosphate dehydrogenase (NAD(P)+): Bun01g_37950.
- sn-Glycerol 3-phosphate <=> Glycerone phosphate. sn-Glycerol 3-phosphate + NADP+ <=> Glycerone phosphate + NADPH + H+ (R00844, EC 1.1.1.94). Catalysed by glycerol-3-phosphate dehydrogenase (NAD(P)+): Bun01g_37950.
- D-Ribulose 5-phosphate <=> D-Xylulose 5-phosphate (R01529, EC 5.1.3.1). Catalysed by ribulose-phosphate 3-epimerase: Bun01g_00600.
- 2-Polyprenyl-6-methoxy-1,4-benzoquinone <=> 2-Polyprenyl-3-methyl-6-methoxy-1,4-benzoquinone. 2-Polyprenyl-6-methoxy-1,4-benzoquinone + S-Adenosyl-L-methionine <=> 2-Polyprenyl-3-methyl-6-methoxy-1,4-benzoquinone + S-Adenosyl-L-homocysteine (R08774). Catalysed by demethylmenaquinone methyltransferase / 2-methoxy-6-polyprenyl-1,4-benzoquinol methylase: menG.
- D-Fructose 6-phosphate <=> D-Fructose 1,6-bisphosphate. ATP + D-Fructose 6-phosphate <=> ADP + D-Fructose 1,6-bisphosphate (R00756, EC 2.7.1.11). Catalysed by 6-phosphofructokinase 1: pfkA1 (Bun01g_18480), pfkA2 (Bun01g_37660); ATP-dependent phosphofructokinase / diphosphate-dependent phosphofructokinase: pfkA3 (Bun01g_09680).
- D-Fructose 1,6-bisphosphate <=> Glycerone phosphate + D-Glyceraldehyde 3-phosphate (R01068, EC 4.1.2.13). Catalysed by fructose-bisphosphate aldolase, class II: Bun01g_20850; fructose-bisphosphate aldolase, class I: Bun01g_18520.
- D-Glyceraldehyde 3-phosphate <=> Glycerone phosphate (R01015, EC 5.3.1.1). Catalysed by triosephosphate isomerase (TIM): tpiA (Bun01g_00890).
- D-Glyceraldehyde 3-phosphate <=> 3-Phospho-D-glyceroyl phosphate. D-Glyceraldehyde 3-phosphate + Orthophosphate + NAD+ <=> 3-Phospho-D-glyceroyl phosphate + NADH + H+ (R01061, EC 1.2.1.12). Catalysed by glyceraldehyde 3-phosphate dehydrogenase (phosphorylating): Bun01g_17220.
- D-Glyceraldehyde 3-phosphate + D-Fructose 6-phosphate <=> D-Erythrose 4-phosphate + D-Xylulose 5-phosphate. D-Fructose 6-phosphate + D-Glyceraldehyde 3-phosphate <=> D-Erythrose 4-phosphate + D-Xylulose 5-phosphate (R01067, EC 2.2.1.1). Catalysed by transketolase: Bun01g_21740.
- D-Glyceraldehyde 3-phosphate + Sedoheptulose 7-phosphate <=> D-Xylulose 5-phosphate + D-Ribose 5-phosphate. Sedoheptulose 7-phosphate + D-Glyceraldehyde 3-phosphate <=> D-Ribose 5-phosphate + D-Xylulose 5-phosphate (R01641, EC 2.2.1.1). Catalysed by transketolase: Bun01g_21740.
- D-Ribose 5-phosphate <=> 5-Phospho-alpha-D-ribose 1-diphosphate. ATP + D-Ribose 5-phosphate <=> AMP + 5-Phospho-alpha-D-ribose 1-diphosphate (R01049, EC 2.7.6.1). Catalysed by ribose-phosphate pyrophosphokinase: Bun01g_27100.
- D-Ribose 5-phosphate <=> D-Ribulose 5-phosphate (R01056, EC 5.3.1.6). Catalysed by ribose 5-phosphate isomerase A: Bun01g_27140; ribose 5-phosphate isomerase B: Bun01g_21730.
- D-Glyceraldehyde 3-phosphate + Sedoheptulose 7-phosphate <=> D-Erythrose 4-phosphate + D-Fructose 6-phosphate. Sedoheptulose 7-phosphate + D-Glyceraldehyde 3-phosphate <=> D-Erythrose 4-phosphate + D-Fructose 6-phosphate (R08575, EC 2.2.1.2). Catalysed by transaldolase: tal (Bun01g_19510).
- D-Fructose 6-phosphate <=> D-Fructose 1,6-bisphosphate. D-Fructose 1,6-bisphosphate + H2O <=> D-Fructose 6-phosphate + Orthophosphate (R00762, EC 3.1.3.11). Catalysed by fructose-1,6-bisphosphatase III: fbp (Bun01g_23310).
- D-Fructose 6-phosphate <=> D-Fructose 1,6-bisphosphate. Diphosphate + D-Fructose 6-phosphate <=> Orthophosphate + D-Fructose 1,6-bisphosphate (R00764, EC 2.7.1.90). Catalysed by diphosphate-dependent phosphofructokinase: pfp (Bun01g_21510); ATP-dependent phosphofructokinase / diphosphate-dependent phosphofructokinase: pfkA3.
- 2-Oxoadipate <=> Glutaryl-CoA. 2-Oxoadipate + CoA + NAD+ <=> Glutaryl-CoA + CO2 + NADH + H+ (R01933, EC 1.2.1.-). Catalysed by dihydrolipoyl dehydrogenase: Bun01g_07790.
- Deacetylcephalosporin C <=> Cephalosporin C. Cephalosporin C + H2O <=> Deacetylcephalosporin C + Acetate (R03062, EC 3.1.1.41). Catalysed by cephalosporin-C deacetylase: Bun01g_02690.
- Indole <=> L-Tryptophan. L-Serine + Indole <=> L-Tryptophan + H2O (R00674, EC 4.2.1.20). Catalysed by tryptophan synthase alpha chain: trpA; tryptophan synthase beta chain: trpB; tryptophan synthase beta chain: Bun01g_33260.
- meso-2,6-Diaminoheptanedioate <=> L-2-Amino-6-oxoheptanedioate. meso-2,6-Diaminoheptanedioate + NADP+ + H2O <=> L-2-Amino-6-oxoheptanedioate + Ammonia + NADPH + H+ (R02755, EC 1.4.1.16). Catalysed by diaminopimelate dehydrogenase: Bun01g_37060.
- L-Arginine <=> Agmatine. L-Arginine <=> Agmatine + CO2 (R00566, EC 4.1.1.19). Catalysed by arginine decarboxylase: speA (Bun01g_10090).
- Agmatine <=> N1-[(S)-3-amino-3-carboxypropyl]agmatine. N1-[(S)-3-amino-3-carboxypropyl]agmatine + NADP+ + H2O <=> Agmatine + L-Aspartate 4-semialdehyde + NADPH + H+ (R13291, EC 1.5.1.55). Catalysed by carboxyaminopropylagmatine dehydrogenase: Bun01g_33610.
- Propanoyl-CoA <=> (S)-Methylmalonyl-CoA. ATP + Propanoyl-CoA + HCO3- <=> ADP + Orthophosphate + (S)-Methylmalonyl-CoA (R01859, EC 6.4.1.3). Catalysed by propionyl-CoA carboxylase beta subunit: Bun01g_25650.
- Isocitrate <=> Oxalosuccinate. Isocitrate + NADP+ <=> Oxalosuccinate + NADPH + H+ (R01899, EC 1.1.1.42). Catalysed by isocitrate dehydrogenase: Bun01g_37710.
- Oxalosuccinate <=> 2-Oxoglutarate. Oxalosuccinate <=> 2-Oxoglutarate + CO2 (R00268, EC 1.1.1.42). Catalysed by isocitrate dehydrogenase: Bun01g_37710.
- (S)-Malate <=> Fumarate. (S)-Malate <=> Fumarate + H2O (R01082, EC 4.2.1.2). Catalysed by fumarate hydratase, class I: Bun01g_14660.
- D-Glucose 1-phosphate <=> alpha-D-Glucose 6-phosphate (R00959, EC 5.4.2.2). Catalysed by phosphoglucomutase: Bun01g_30420.
- alpha-D-Glucose 6-phosphate <=> beta-D-Glucose 6-phosphate (R02739, EC 5.3.1.9). Catalysed by glucose-6-phosphate isomerase: pgi (Bun01g_37960); glucose-6-phosphate isomerase, archaeal: Bun01g_16920, Bun01g_16950.
- beta-D-Glucose 6-phosphate <=> D-Glucono-1,5-lactone 6-phosphate. beta-D-Glucose 6-phosphate + NADP+ <=> D-Glucono-1,5-lactone 6-phosphate + NADPH + H+ (R02736, EC 1.1.1.363, 1.1.1.49). Catalysed by glucose-6-phosphate 1-dehydrogenase: zwf (Bun01g_23400).
- D-Glucono-1,5-lactone 6-phosphate <=> 6-Phospho-D-gluconate. D-Glucono-1,5-lactone 6-phosphate + H2O <=> 6-Phospho-D-gluconate (R02035, EC 3.1.1.31). Catalysed by 6-phosphogluconolactonase: Bun01g_23410; 6-phosphogluconolactonase: Bun01g_18650, Bun01g_36050.
- 6-Phospho-D-gluconate <=> D-Ribulose 5-phosphate. 6-Phospho-D-gluconate + NADP+ <=> D-Ribulose 5-phosphate + CO2 + NADPH + H+ (R01528, EC 1.1.1.44). Catalysed by 6-phosphogluconate dehydrogenase: Bun01g_23390.
- 6-Phospho-D-gluconate <=> D-Ribulose 5-phosphate. 6-Phospho-D-gluconate + NAD+ <=> D-Ribulose 5-phosphate + CO2 + NADH + H+ (R10221, EC 1.1.1.343). Catalysed by 6-phosphogluconate dehydrogenase: Bun01g_23390.
- beta-D-Glucose 6-phosphate <=> D-Glucono-1,5-lactone 6-phosphate. beta-D-Glucose 6-phosphate + NAD+ <=> D-Glucono-1,5-lactone 6-phosphate + NADH + H+ (R10907, EC 1.1.1.363). Catalysed by glucose-6-phosphate 1-dehydrogenase: zwf.
- alpha-D-Glucose 6-phosphate <=> beta-D-Fructose 6-phosphate (R02740, EC 5.3.1.9). Catalysed by glucose-6-phosphate isomerase: pgi; glucose-6-phosphate isomerase, archaeal: Bun01g_16920, Bun01g_16950.
- alpha-D-Glucose 6-phosphate <=> D-Fructose 6-phosphate (R13199, EC 5.3.1.9). Catalysed by glucose-6-phosphate isomerase: pgi; glucose-6-phosphate isomerase, archaeal: Bun01g_16920, Bun01g_16950.
- D-Glucose 1-phosphate <=> D-Glucose 6-phosphate (R08639, EC 5.4.2.2). Catalysed by phosphoglucomutase: Bun01g_30420.
- D-Glucose 6-phosphate <=> D-Glucose. ATP + D-Glucose <=> ADP + D-Glucose 6-phosphate (R00299, EC 2.7.1.2). Catalysed by glucokinase: Bun01g_00750, Bun01g_02820, Bun01g_15990, Bun01g_16930, Bun01g_36910.
- D-Glucose 6-phosphate <=> D-Fructose 6-phosphate (R00771, EC 5.3.1.9). Catalysed by glucose-6-phosphate isomerase: pgi; glucose-6-phosphate isomerase, archaeal: Bun01g_16920, Bun01g_16950.
- D-Glucose 6-phosphate <=> 1D-myo-Inositol 3-phosphate (R07324, EC 5.5.1.4). Catalysed by myo-inositol-1-phosphate synthase: Bun01g_20990.
- 1D-myo-Inositol 3-phosphate <=> myo-Inositol. 1D-myo-Inositol 3-phosphate + H2O <=> myo-Inositol + Orthophosphate (R01187, EC 3.1.3.25). Catalysed by myo-inositol-1(or 4)-monophosphatase: Bun01g_05200.
- Starch <=> D-Glucose 1-phosphate. Starch + Orthophosphate <=> Amylose + D-Glucose 1-phosphate (R02111, EC 2.4.1.1). Catalysed by glycogen phosphorylase: Bun01g_18460, Bun01g_29820; 4-alpha-glucanotransferase: Bun01g_00040; pullulanase: Bun01g_19490.
- Starch <=> Maltose + Dextrin. Starch <=> Dextrin + Maltose (R02112, EC 3.2.1.1). Catalysed by alpha-amylase: Bun01g_17310.
- Maltodextrin <=> Maltose. Maltodextrin + H2O <=> Maltose (R11262, EC 3.2.1.1). Catalysed by alpha-amylase: Bun01g_17310.
- alpha,alpha-Trehalose <=> D-Glucose. alpha,alpha-Trehalose + H2O <=> 2 D-Glucose (R00010, EC 3.2.1.28). Catalysed by alpha,alpha-trehalase: Bun01g_27640.
- L-Homoserine <=> O-Succinyl-L-homoserine. Succinyl-CoA + L-Homoserine <=> CoA + O-Succinyl-L-homoserine (R01777, EC 2.3.1.46). Catalysed by homoserine O-succinyltransferase/O-acetyltransferase: metA (Bun01g_13510).
- Succinate <=> Fumarate. Quinone + Succinate <=> Hydroquinone + Fumarate (R02164, EC 1.3.5.1). Catalysed by succinate dehydrogenase flavoprotein subunit: sdhA (Bun01g_06430); succinate dehydrogenase iron-sulfur subunit: Bun01g_06440; succinate dehydrogenase cytochrome b subunit: Bun01g_06420.
- L-Threonine <=> Glycine. L-Threonine <=> Glycine + Acetaldehyde (R00751, EC 4.1.2.48). Catalysed by threonine aldolase: Bun01g_18010.
- Penicillin <=> Penicilloic acid. Penicillin + H2O <=> Penicilloic acid (R06363, EC 3.5.2.6). Catalysed by beta-lactamase class A: Bun01g_19210, Bun01g_28100, Bun01g_39190.
- Aminofructose 6-phosphate <=> Iminoerythrose 4-phosphate. Aminofructose 6-phosphate + D-Ribose 5-phosphate <=> Iminoerythrose 4-phosphate + Sedoheptulose 7-phosphate (R06590, EC 2.2.1.1). Catalysed by transketolase: Bun01g_21740.
- AMP <=> ADP. ATP + AMP <=> 2 ADP (R00127, EC 2.7.4.3). Catalysed by adenylate kinase: adk (Bun01g_16800).
- IMP <=> 1-(5'-Phosphoribosyl)-5-formamido-4-imidazolecarboxamide. IMP + H2O <=> 1-(5'-Phosphoribosyl)-5-formamido-4-imidazolecarboxamide (R01127, EC 3.5.4.10). Catalysed by phosphoribosylaminoimidazolecarboxamide formyltransferase / IMP cyclohydrolase: purH (Bun01g_13400), Bun01g_15440.
- IMP <=> Xanthosine 5'-phosphate. IMP + NAD+ + H2O <=> Xanthosine 5'-phosphate + NADH + H+ (R01130, EC 1.1.1.205). Catalysed by IMP dehydrogenase: guaB (Bun01g_01770).
- Xanthosine 5'-phosphate <=> Xanthine. Xanthosine 5'-phosphate + Diphosphate <=> Xanthine + 5-Phospho-alpha-D-ribose 1-diphosphate (R02142, EC 2.4.2.8). Catalysed by hypoxanthine phosphoribosyltransferase: Bun01g_16810.
- Xanthosine 5'-phosphate <=> Xanthosine. Xanthosine 5'-phosphate + H2O <=> Xanthosine + Orthophosphate (R02719, EC 3.1.3.5). Catalysed by 5'-nucleotidase: Bun01g_02790; 5'/3'-nucleotidase: surE (Bun01g_15380).
- Xanthosine <=> Xanthine. Xanthosine + Orthophosphate <=> Xanthine + alpha-D-Ribose 1-phosphate (R02297, EC 2.4.2.1). Catalysed by purine-nucleoside phosphorylase: Bun01g_17730.
- L-Asparagine <=> L-Aspartate. ATP + L-Aspartate + Ammonia <=> AMP + Diphosphate + L-Asparagine (R00483, EC 6.3.1.1). Catalysed by aspartate--ammonia ligase: asnA (Bun01g_38040).
- L-Asparagine <=> L-Aspartate. L-Asparagine + H2O <=> L-Aspartate + Ammonia (R00485, EC 3.5.1.1). Catalysed by L-asparaginase: Bun01g_13620, Bun01g_29400.
- Sulfate <=> Adenylyl sulfate. ATP + Sulfate <=> Diphosphate + Adenylyl sulfate (R00529, EC 2.7.7.4). Catalysed by sulfate adenylyltransferase subunit 1: cysN (Bun01g_21970); sulfate adenylyltransferase subunit 2: cysD (Bun01g_21960).
- L-Asparagine <=> L-Aspartate. ATP + L-Aspartate + L-Glutamine + H2O <=> AMP + Diphosphate + L-Asparagine + L-Glutamate (R00578, EC 6.3.5.4). Catalysed by asparagine synthase (glutamine-hydrolysing): asnB (Bun01g_28900), Bun01g_29640, Bun01g_30710.
- N-Acetylornithine <=> L-Ornithine. N-Acetylornithine + H2O <=> Acetate + L-Ornithine (R00669, EC 3.5.1.16). Catalysed by acetylornithine deacetylase: Bun01g_04290.
- 5-Phosphoribosylamine <=> 5-Phospho-alpha-D-ribose 1-diphosphate. 5-Phosphoribosylamine + Diphosphate + L-Glutamate <=> L-Glutamine + 5-Phospho-alpha-D-ribose 1-diphosphate + H2O (R01072, EC 2.4.2.14). Catalysed by amidophosphoribosyltransferase: Bun01g_20790, Bun01g_28860.
- L-Leucine <=> 4-Methyl-2-oxopentanoate. L-Leucine + 2-Oxoglutarate <=> 4-Methyl-2-oxopentanoate + L-Glutamate (R01090, EC 2.6.1.42). Catalysed by branched-chain amino acid aminotransferase: Bun01g_01310.
- alpha-D-Glucose <=> beta-D-Glucose (R01602, EC 5.1.3.3). Catalysed by aldose 1-epimerase: galM (Bun01g_02160), Bun01g_08930, Bun01g_21810, Bun01g_21840, Bun01g_38400.
- beta-D-Glucose <=> beta-D-Glucose 6-phosphate. ATP + beta-D-Glucose <=> ADP + beta-D-Glucose 6-phosphate (R01600, EC 2.7.1.2). Catalysed by glucokinase: Bun01g_00750, Bun01g_02820, Bun01g_15990, Bun01g_16930, Bun01g_36910.
- alpha-D-Glucose <=> alpha-D-Glucose 6-phosphate. ATP + alpha-D-Glucose <=> ADP + alpha-D-Glucose 6-phosphate (R01786, EC 2.7.1.2). Catalysed by glucokinase: Bun01g_00750, Bun01g_02820, Bun01g_15990, Bun01g_16930, Bun01g_36910.
- N-Acetylornithine <=> N-Acetyl-L-glutamate 5-semialdehyde. N-Acetylornithine + 2-Oxoglutarate <=> N-Acetyl-L-glutamate 5-semialdehyde + L-Glutamate (R02283, EC 2.6.1.11). Catalysed by acetylornithine/N-succinyldiaminopimelate aminotransferase: Bun01g_03030.
- Bilirubin beta-diglucuronide <=> D-Urobilinogen. Bilirubin beta-diglucuronide + 2 H2O + 3 Reduced acceptor <=> D-Urobilinogen + 2 D-Glucuronate + 3 Acceptor (R04979, EC 3.2.1.31). Catalysed by beta-glucuronidase: uidA (Bun01g_01060).
- Prunasin <=> Mandelonitrile. Prunasin + H2O <=> Mandelonitrile + D-Glucose (R02558, EC 3.2.1.21). Catalysed by beta-glucosidase: Bun01g_01090, Bun01g_02100, Bun01g_04100, Bun01g_04130, Bun01g_05040, Bun01g_05130, Bun01g_08610, Bun01g_09300, Bun01g_10200, Bun01g_10240, xloA, Bun01g_10580, Bun01g_16400, Bun01g_17020, Bun01g_20710, Bun01g_32460, Bun01g_32470, Bun01g_36040.
- (R,R)-Butane-2,3-diol <=> (R)-Acetoin. (R,R)-Butane-2,3-diol + NAD+ <=> (R)-Acetoin + NADH + H+ (R02946, EC 1.1.1.4). Catalysed by (R,R)-butanediol dehydrogenase / meso-butanediol dehydrogenase / diacetyl reductase: Bun01g_38360.
- Prunasin <=> Amygdalin. Prunasin + D-Glucose <=> Amygdalin + H2O (R02985, EC 3.2.1.21). Catalysed by beta-glucosidase: Bun01g_01090, Bun01g_02100, Bun01g_04100, Bun01g_04130, Bun01g_05040, Bun01g_05130, Bun01g_08610, Bun01g_09300, Bun01g_10200, Bun01g_10240, xloA, Bun01g_10580, Bun01g_16400, Bun01g_17020, Bun01g_20710, Bun01g_32460, Bun01g_32470, Bun01g_36040.
- 5-Phosphoribosylamine <=> 5'-Phosphoribosylglycinamide. ATP + 5-Phosphoribosylamine + Glycine <=> ADP + Orthophosphate + 5'-Phosphoribosylglycinamide (R04144, EC 6.3.4.13). Catalysed by phosphoribosylamine---glycine ligase: purD (Bun01g_06630).
- 5'-Phosphoribosylglycinamide <=> 5'-Phosphoribosyl-N-formylglycinamide. 10-Formyltetrahydrofolate + 5'-Phosphoribosylglycinamide <=> Tetrahydrofolate + 5'-Phosphoribosyl-N-formylglycinamide (R04325, EC 2.1.2.2). Catalysed by phosphoribosylglycinamide formyltransferase 1: purN (Bun01g_09720).
- 5'-Phosphoribosyl-N-formylglycinamide <=> 2-(Formamido)-N1-(5'-phosphoribosyl)acetamidine. ATP + 5'-Phosphoribosyl-N-formylglycinamide + L-Glutamine + H2O <=> ADP + Orthophosphate + 2-(Formamido)-N1-(5'-phosphoribosyl)acetamidine + L-Glutamate (R04463, EC 6.3.5.3). Catalysed by phosphoribosylformylglycinamidine synthase: purL (Bun01g_18840).
- 2-(Formamido)-N1-(5'-phosphoribosyl)acetamidine <=> Aminoimidazole ribotide. ATP + 2-(Formamido)-N1-(5'-phosphoribosyl)acetamidine <=> ADP + Orthophosphate + Aminoimidazole ribotide (R04208, EC 6.3.3.1). Catalysed by phosphoribosylformylglycinamidine cyclo-ligase: Bun01g_16670.
- 5-Carboxyamino-1-(5-phospho-D-ribosyl)imidazole <=> 1-(5-Phospho-D-ribosyl)-5-amino-4-imidazolecarboxylate (R07405, EC 5.4.99.18). Catalysed by 5-(carboxyamino)imidazole ribonucleotide mutase: purE (Bun01g_04960).
- 1-(5-Phospho-D-ribosyl)-5-amino-4-imidazolecarboxylate <=> 1-(5'-Phosphoribosyl)-5-amino-4-(N-succinocarboxamide)-imidazole. ATP + 1-(5-Phospho-D-ribosyl)-5-amino-4-imidazolecarboxylate + L-Aspartate <=> ADP + Orthophosphate + 1-(5'-Phosphoribosyl)-5-amino-4-(N-succinocarboxamide)-imidazole (R04591, EC 6.3.2.6). Catalysed by phosphoribosylaminoimidazole-succinocarboxamide synthase: purC (Bun01g_16740).
- 1-(5'-Phosphoribosyl)-5-amino-4-(N-succinocarboxamide)-imidazole <=> 1-(5'-Phosphoribosyl)-5-amino-4-imidazolecarboxamide. 1-(5'-Phosphoribosyl)-5-amino-4-(N-succinocarboxamide)-imidazole <=> Fumarate + 1-(5'-Phosphoribosyl)-5-amino-4-imidazolecarboxamide (R04559, EC 4.3.2.2). Catalysed by adenylosuccinate lyase: Bun01g_01650.
- 1-(5'-Phosphoribosyl)-5-amino-4-imidazolecarboxamide <=> 1-(5'-Phosphoribosyl)-5-formamido-4-imidazolecarboxamide. 10-Formyltetrahydrofolate + 1-(5'-Phosphoribosyl)-5-amino-4-imidazolecarboxamide <=> Tetrahydrofolate + 1-(5'-Phosphoribosyl)-5-formamido-4-imidazolecarboxamide (R04560, EC 2.1.2.3). Catalysed by phosphoribosylaminoimidazolecarboxamide formyltransferase / IMP cyclohydrolase: purH, Bun01g_15440.
- 5'-Phosphoribosylglycinamide <=> 5'-Phosphoribosyl-N-formylglycinamide. Formate + ATP + 5'-Phosphoribosylglycinamide <=> ADP + Orthophosphate + 5'-Phosphoribosyl-N-formylglycinamide (R06974, EC 6.3.1.21). Catalysed by phosphoribosylglycinamide formyltransferase 2: purT (Bun01g_28480).
- 2-Octaprenyl-6-methoxy-1,4-benzoquinone <=> 2-Octaprenyl-3-methyl-6-methoxy-1,4-benzoquinone. 2-Octaprenyl-6-methoxy-1,4-benzoquinone + S-Adenosyl-L-methionine <=> 2-Octaprenyl-3-methyl-6-methoxy-1,4-benzoquinone + S-Adenosyl-L-homocysteine (R04990). Catalysed by demethylmenaquinone methyltransferase / 2-methoxy-6-polyprenyl-1,4-benzoquinol methylase: menG.
- meso-2,3-Butanediol <=> (S)-Acetoin. meso-2,3-Butanediol + NAD+ <=> (S)-Acetoin + NADH + H+ (R10504, EC 1.1.1.-). Catalysed by (R,R)-butanediol dehydrogenase / meso-butanediol dehydrogenase / diacetyl reductase: Bun01g_38360.
- D-Fructose <=> D-Fructose 6-phosphate. ATP + D-Fructose <=> ADP + D-Fructose 6-phosphate (R00760, EC 2.7.1.4). Catalysed by fructokinase: Bun01g_09220, Bun01g_18200.
- Sucrose <=> D-Fructose. Sucrose + H2O <=> D-Fructose + D-Glucose (R00801, EC 3.2.1.20, 3.2.1.26). Catalysed by alpha-glucosidase: Bun01g_01050, Bun01g_02200, Bun01g_02280, Bun01g_02740, Bun01g_03950, Bun01g_08100, Bun01g_08280, Bun01g_08500, Bun01g_19050, Bun01g_28670; beta-fructofuranosidase: Bun01g_18140.
- UDP-glucose <=> alpha,alpha'-Trehalose 6-phosphate. UDP-glucose + alpha-D-Glucose 6-phosphate <=> UDP + alpha,alpha'-Trehalose 6-phosphate (R02737, EC 2.4.1.15). Catalysed by trehalose 6-phosphate synthase/phosphatase: Bun01g_27650.
- alpha,alpha'-Trehalose 6-phosphate <=> alpha,alpha-Trehalose. alpha,alpha'-Trehalose 6-phosphate + H2O <=> alpha,alpha-Trehalose + Orthophosphate (R02778, EC 3.1.3.12). Catalysed by trehalose 6-phosphate synthase/phosphatase: Bun01g_27650.
- Enzyme N6-(dihydrolipoyl)lysine + NAD+ <=> Enzyme N6-(lipoyl)lysine + NADH + H+ (R07618, EC 1.8.1.4). Catalysed by dihydrolipoyl dehydrogenase: Bun01g_07790.

[Other genes on the map]
- Bun01g_24770: pyruvate, phosphate dikinase [K01006; EC 2.7.9.1]
- Bun01g_27960: beta-ureidopropionase [K12251; EC 3.5.1.53]

[Modules complete in this genome]
- Lysine biosynthesis, DAP aminotransferase pathway, aspartate => lysine (M00527)
- Valine/isoleucine biosynthesis, pyruvate => valine / 2-oxobutanoate => isoleucine (M00019)
- Cysteine biosynthesis, serine => cysteine (M00021)
- Tryptophan biosynthesis, chorismate => tryptophan (M00023)
- Histidine biosynthesis, PRPP => histidine (M00026)
- Pantothenate biosynthesis, valine/L-aspartate => pantothenate (M00119)
- Leucine biosynthesis, 2-oxoisovalerate => 2-oxoisocaproate (M00432)
- dTDP-L-Rha biosynthesis, Glc-1P => dTDP-L-Rha (M00793)
